One subsystem of The Consensus Genome-Scale Metabolic Model of Yeast (hongzhonglu/digital_cell_course), a genome-scale metabolic model of Saccharomyces cerevisiae S288C: 6 reactions.

- H2O [cytoplasm] <-> H2O [Golgi membrane]. H2O transport, cytoplasm-Golgi membrane, no gene assigned.
- phosphate [cytoplasm] <-> phosphate [Golgi membrane]. phosphate transport, cytoplasm-Golgi membrane, no gene assigned.
- H+ [cytoplasm] <-> H+ [Golgi membrane]. H+ transport, cytoplasm-Golgi membrane, no gene assigned.
- CO2 [cytoplasm] <-> CO2 [Golgi membrane]. carbon dioxide transport, cytoplasm-Golgi membrane, no gene assigned.
- ATP [cytoplasm] <-> ATP [Golgi membrane]. ATP transport, cytoplasm-Golgi membrane, no gene assigned.
- ADP [cytoplasm] <-> ADP [Golgi membrane]. ADP transport, cytoplasm-Golgi membrane, no gene assigned.

Subsystem: Transport [c, gm]